One subsystem of output_pathwaytools_UTI89 (PaulineGHG/aucomana), a genome-scale metabolic model of an organism or community that the file does not name: 7 reactions and 11 genes.

1. enolase
   2-phospho-D-glycerate ⇌ H2O + phosphoenolpyruvate  (cytosol)
   Genes: UTI89_C3148

2. phosphoenolpyruvate carboxylase subunit
   phosphoenolpyruvate + hydrogencarbonate → phosphate + oxaloacetate  (cytosol)
   Genes: UTI89_C4547

3. putative citrate synthase
   acetyl-CoA + H2O + oxaloacetate → citrate + coenzyme A + H+  (cytosol)
   Genes: (UTI89_C0716) or (UTI89_C0364) or (UTI89_C0715)

4. aconitate hydratase 2
   citrate ⇌ cis-aconitate + H2O  (cytosol)
   Genes: (UTI89_C0131) or (UTI89_C1547) or (UTI89_C0769)

5. cis-aconitate hydratase
   cis-aconitate + H2O ⇌ D-threo-isocitrate  (cytosol)
   Genes: (UTI89_C0131) or (UTI89_C1547) or (UTI89_C0769)

6. NADP Isocitrate dehydrogenase
   D-threo-isocitrate + NADP+ ⇌ 2-oxoglutarate + CO2 + NADPH  (cytosol)
   Genes: UTI89_C1266

7. phosphoglycerate mutase 1
   2-phospho-D-glycerate ⇌ 3-phospho-D-glycerate  (cytosol)
   Genes: (UTI89_C0752) or (UTI89_C4157)

Genes: UTI89_C3148, UTI89_C0752, UTI89_C4157, UTI89_C0131, UTI89_C1547, UTI89_C0769, UTI89_C0716, UTI89_C0364, UTI89_C0715, UTI89_C1266, UTI89_C4547

Subsystem: ethylene biosynthesis V (engineered)